One subsystem of RA7 (SystemsBioinformatics/pub-data), a genome-scale metabolic model of Pseudomonas putida KT2440: 20 reactions and 21 genes.

reaction | equation | compartment | EC | gene rule | PMID
phenylalaninemdashtRNA ligase | ATP + L-phenylalanine + PHE-tRNAs -> AMP + Charged-PHE-tRNAs + diphosphate | system | 6.1.1.20 | PP_2469 or PP_2470 | -
aspartatemdashtRNA ligase;aspartyl-tRNAAsp synthetase;aspartyl-tRNA synthetase | ASP-tRNAs + ATP + L-aspartate -> AMP + Charged-ASP-tRNAs + diphosphate | system | 6.1.1.12 | PP_1213 | -
tyrosinemdashtRNA ligase | ATP + L-tyrosine + TYR-tRNAs -> AMP + Charged-TYR-tRNAs + diphosphate | system | 6.1.1.1 | PP_0436 | -
tryptophanmdashtRNA ligase | ATP + L-tryptophan + TRP-tRNAs -> AMP + Charged-TRP-tRNAs + diphosphate | system | 6.1.1.2 | PP_1311 | -
lysinemdashtRNA ligase | ATP + L-lysine + LYS-tRNAs -> AMP + Charged-LYS-tRNAs + diphosphate | system | 6.1.1.6 | PP_1496 | -
leucinemdashtRNA ligase | ATP + L-leucine + LEU-tRNAs -> AMP + Charged-LEU-tRNAs + diphosphate | system | 6.1.1.4 | PP_4794 | -
histidinemdashtRNA ligase | ATP + L-histidine + HIS-tRNAs -> AMP + Charged-HIS-tRNAs + diphosphate | system | 6.1.1.21 | PP_0854 | -
isoleucinemdashtRNA ligase | ATP + L-isoleucine + ILE-tRNAs -> AMP + Charged-ILE-tRNAs + diphosphate | system | 6.1.1.5 | PP_0603 | -
glycinemdashtRNA ligase | ATP + glycine + GLY-tRNAs -> AMP + Charged-GLY-tRNAs + diphosphate | system | 6.1.1.14 | PP_0060 or PP_0061 | -
glutamyl-tRNAGlu synthetase;glutamatemdashtRNA ligase | ATP + L-glutamate + GLT-tRNAs -> AMP + Charged-GLT-tRNAs + diphosphate | system | 6.1.1.17 | PP_1977 | -
alaninemdashtRNA ligase | ALA-tRNAs + ATP + L-alanine -> AMP + Charged-ALA-tRNAs + diphosphate | system | 6.1.1.7 | PP_4474 | -
threoninemdashtRNA ligase | ATP + L-threonine + THR-tRNAs -> AMP + Charged-THR-tRNAs + diphosphate | system | 6.1.1.3 | PP_2465 | -
methioninemdashtRNA ligase | ATP + ALA-tRNAs + L-methionine -> AMP + Charged-MET-tRNAs + diphosphate | system | 6.1.1.10 | PP_1097 | -
glutaminyl-tRNA synthetase;glutaminemdashtRNA ligase | ATP + L-glutamine + GLN-tRNAs -> AMP + Charged-GLN-tRNAs + diphosphate | system | 6.1.1.18 | PP_2904 | -
prolinemdashtRNA ligase | ATP + L-proline + PRO-tRNAs -> AMP + Charged-PRO-tRNAs + diphosphate | system | 6.1.1.15 | PP_1205 | -
argininemdashtRNA ligase | L-arginine + ARG-tRNAs + ATP -> AMP + Charged-ARG-tRNAs + diphosphate | system | 6.1.1.19 | PP_5089 | -
valinemdashtRNA ligase | ATP + L-valine + VAL-tRNAs -> AMP + Charged-VAL-tRNAs + diphosphate | system | 6.1.1.9 | PP_0977 | -
methioninemdashtRNA ligase | ATP + ALA-tRNAs + L-methionine -> AMP + L-methionyl-tRNA(fMet) + diphosphate | system | 6.1.1.10 | PP_1097 | -
L-serine:tRNASer ligase (AMP-forming);seryl-tRNAser synthetase | ATP + L-serine + SER-tRNAs -> AMP + Charged-SER-tRNAs + diphosphate | system | 6.1.1.11 | PP_4000 | -
cysteinemdashtRNA ligase | ATP + L-cysteine + CYS-tRNAs -> AMP + Charged-CYS-tRNAs + diphosphate | system | 6.1.1.16 | PP_2905 | -

Subsystem: tRNA charging